Biosynthesis of amino acids in Rhodotorula toruloides NP11
Subsystem of Rhodosporidium toruloides-GEM_v1.3.0 (ranaabarghout/kinGEMs), a genome-scale metabolic model of Rhodotorula toruloides NP11. It holds 138 reactions and 107 genes.
The model file names no subsystems; reactions are grouped by the subsystem or pathway that their identifiers have in BiGG, VMH, KEGG or MetaCyc, so a group may be only a fragment of its pathway.

1. 2-deoxy-D-arabino-heptulosonate 7-phosphate synthetase, EC 2.5.1.54
   D-erythrose 4-phosphate + H2O + phosphoenolpyruvate -> 7-phospho-2-dehydro-3-deoxy-D-arabino-heptonic acid + phosphate  (mitochondrion)
   Genes: RHTO_02272 or RHTO_03757
   Rhea 14717; KEGG R01826; MetaNetX MNXR97218
   Note: Included by getModelFromHomology

2. 2-methylcitrate synthase, EC 2.3.3.1
   H2O + oxaloacetate + propionyl-CoA -> 2-methylcitrate + coenzyme A + H+  (mitochondrion)
   Genes: RHTO_06409
   KEGG R00931; MetaNetX MNXR138584
   Note: Included by getModelFromHomology

3. 2-oxo-4-methyl-3-carboxypentanoate decarboxylation, EC 2.6.1.42
   (2S)-2-isopropyl-3-oxosuccinate + H+ -> 4-methyl-2-oxopentanoate + carbon dioxide  (mitochondrion)
   Genes: RHTO_08045
   Rhea 25078; KEGG R01652; MetaNetX MNXR102180
   Note: Included by getModelFromHomology

4. 3-isopropylmalate dehydratase, EC 4.2.1.33
   (2R,3S)-3-isopropylmalate -> 2-isopropylmaleic acid + H2O  (cytoplasm)
   Genes: RHTO_07040
   Rhea 10676; KEGG R04001; MetaNetX MNXR100827;MNXR141683
   Note: Included by getModelFromHomology

5. 2-isopropylmalate hydratase, EC 4.2.1.33
   2-isopropylmaleic acid + H2O -> 2-isopropylmalate  (cytoplasm)
   Genes: RHTO_07040
   Rhea 16293; KEGG R03968; MetaNetX MNXR100826;MNXR132709
   Note: Included by getModelFromHomology

6. 3-isopropylmalate dehydrogenase, EC 1.1.1.85
   (2R,3S)-3-isopropylmalate + NAD -> (2S)-2-isopropyl-3-oxosuccinate + H+ + NADH  (cytoplasm)
   Genes: RHTO_07196
   Rhea 10892; KEGG R04426; MetaNetX MNXR100878;MNXR142034
   Note: Included by getModelFromHomology

7. 2-oxo-4-methyl-3-carboxypentanoate decarboxylation, EC 2.6.1.42
   (2S)-2-isopropyl-3-oxosuccinate + H+ -> 4-methyl-2-oxopentanoate + carbon dioxide  (cytoplasm)
   Genes: RHTO_05760
   Rhea 25078; KEGG R01652; MetaNetX MNXR102180
   Note: Included by getModelFromHomology

8. 4-hydroxy-L-threonine synthase, EC 4.2.3.1
   4-(phosphonooxy)-L-threonine + H2O -> 4-hydroxy-L-threonine + phosphate  (cytoplasm)
   Genes: RHTO_03928
   Rhea 30659; KEGG R05086; MetaNetX MNXR95024
   Note: Included by getModelFromHomology

9. aspartate kinase, EC 2.7.2.4
   ATP + L-aspartate -> 4-phospho-L-aspartate + ADP  (cytoplasm)
   Genes: RHTO_08097
   Rhea 23776; KEGG R00480; MetaNetX MNXR96085
   Note: Included by getModelFromHomology

10. aspartate-semialdehyde dehydrogenase, EC 1.2.1.11
   4-phospho-L-aspartate + H+ + NADPH -> L-aspartate 4-semialdehyde + NADP(+) + phosphate  (cytoplasm)
   Genes: RHTO_06811
   Rhea 24284; KEGG R02291; MetaNetX MNXR96039
   Note: Included by getModelFromHomology

11. homoserine dehydrogenase (NADH), EC 1.1.1.3
   H+ + L-aspartate 4-semialdehyde + NADH -> L-homoserine + NAD  (cytoplasm)
   Genes: RHTO_05802
   Rhea 15757; KEGG R01773; MetaNetX MNXR100735
   Note: Included by getModelFromHomology

12. homoserine kinase, EC 2.7.1.39
   ATP + L-homoserine -> ADP + H+ + O-phospho-L-homoserine  (cytoplasm)
   Genes: RHTO_02013
   Rhea 13985; KEGG R01771; MetaNetX MNXR100737
   Note: Included by getModelFromHomology

13. threonine synthase, EC 4.2.3.1
   H2O + O-phospho-L-homoserine -> L-threonine + phosphate  (cytoplasm)
   Genes: RHTO_03928
   Rhea 10840; KEGG R01466; MetaNetX MNXR104846
   Note: Included by getModelFromHomology

14. L-threonine deaminase, EC 4.3.1.17, 4.3.1.19
   L-threonine -> 2-oxobutanoate + ammonium  (cytoplasm)
   Genes: RHTO_04169
   Rhea 22108; KEGG R00996; MetaNetX MNXR104714
   Note: Included by getModelFromHomology

15. threonine aldolase, EC 4.1.2.48
   L-threonine -> acetaldehyde + L-glycine  (cytoplasm)
   Genes: RHTO_04175 or RHTO_05159
   Rhea 19625; KEGG R00751; MetaNetX MNXR104833
   Note: Included by getModelFromHomology

16. homoserine dehydrogenase (NADP), EC 1.1.1.3
   H+ + L-aspartate 4-semialdehyde + NADPH -> L-homoserine + NADP(+)  (cytoplasm)
   Genes: RHTO_05802
   Rhea 15761; KEGG R01775; MetaNetX MNXR100734
   Note: Included by getModelFromHomology

17. isocitrate dehydrogenase (NADP), EC 1.1.1.42
   isocitrate + NADP(+) -> 2-oxoglutarate + carbon dioxide + NADPH  (cytoplasm)
   Genes: RHTO_04315
   Rhea 19629; KEGG R00267; MetaNetX MNXR100781;MNXR115983
   Note: Included by getModelFromHomology

18. aspartate transaminase, EC 2.6.1.1
   2-oxoglutarate + L-aspartate -> L-glutamate + oxaloacetate  (cytoplasm)
   Genes: RHTO_00425
   Rhea 21824; KEGG R00355; MetaNetX MNXR96079
   Note: Included by getModelFromHomology

19. 2-aminoadipate transaminase, EC 2.6.1.39, 2.6.1.57, 2.6.1.7
   2-oxoadipic acid + L-glutamate -> 2-oxoglutarate + L-2-aminoadipate  (cytoplasm)
   Genes: RHTO_07353
   Rhea 12601; KEGG R01939; MetaNetX MNXR95160
   Note: Included by getModelFromHomology

20. glutamate synthase (NADH2), EC 1.4.1.14
   2-oxoglutarate + H+ + L-glutamine + NADH -> 2 L-glutamate + NAD  (cytoplasm)
   Genes: RHTO_00025
   Rhea 13753; KEGG R00093; MetaNetX MNXR100289
   Note: Included by getModelFromHomology

21. glutamate 5-kinase, EC 2.7.2.11
   ATP + L-glutamate -> ADP + L-gamma-glutamyl phosphate  (cytoplasm)
   Genes: RHTO_02811
   Rhea 14877; KEGG R00239; MetaNetX MNXR100277
   Note: Included by getModelFromHomology

22. glutamate-5-semialdehyde dehydrogenase, EC 1.2.1.41
   H+ + L-gamma-glutamyl phosphate + NADPH -> L-glutamic 5-semialdehyde + NADP(+) + phosphate  (cytoplasm)
   Genes: RHTO_05993
   Rhea 19541; KEGG R03313; MetaNetX MNXR99896
   Note: Included by getModelFromHomology

23. glutamine synthetase, EC 6.3.1.2
   ammonium + ATP + L-glutamate -> ADP + H+ + L-glutamine + phosphate  (cytoplasm)
   Genes: RHTO_00673
   Rhea 16169; KEGG R00253; MetaNetX MNXR100024
   Note: Included by getModelFromHomology

24. anthranilate synthase, EC 4.1.3.27
   chorismate + L-glutamine -> anthranilate + H+ + L-glutamate + pyruvate  (cytoplasm)
   Genes: RHTO_02730 and RHTO_02564
   Rhea 21732; KEGG R00986; MetaNetX MNXR95843
   Note: Included by getModelFromHomology

25. anthranilate phosphoribosyltransferase, EC 2.4.2.18
   anthranilate + PRPP -> diphosphate + N-(5-phospho-beta-D-ribosyl)anthranilate  (cytoplasm)
   Genes: RHTO_07763
   Rhea 11768; KEGG R01073; MetaNetX MNXR95842
   Note: Included by getModelFromHomology

26. phosphoribosylanthranilate isomerase, EC 5.3.1.24
   N-(5-phospho-beta-D-ribosyl)anthranilate -> 1-(2-carboxyphenylamino)-1-deoxy-D-ribulose 5-phosphate  (cytoplasm)
   Genes: RHTO_02564
   Rhea 21540; KEGG R03509; MetaNetX MNXR103156
   Note: Identified from homology to Yarrowia lipolytica

27. indole-3-glycerol-phosphate synthase, EC 4.1.1.48, 4.1.3.27
   1-(2-carboxyphenylamino)-1-deoxy-D-ribulose 5-phosphate + H+ -> 1-C-(indol-3-yl)glycerol 3-phosphate + carbon dioxide + H2O  (cytoplasm)
   Genes: RHTO_02564
   Rhea 23476; KEGG R03508; MetaNetX MNXR100814
   Note: Included by getModelFromHomology

28. tryptophan synthase (indoleglycerol phosphate), EC 4.2.1.20
   1-C-(indol-3-yl)glycerol 3-phosphate + L-serine -> glyceraldehyde 3-phosphate + H2O + L-tryptophan  (cytoplasm)
   Genes: RHTO_04213 or RHTO_04214
   Rhea 10532; KEGG R02722; MetaNetX MNXR104343;MNXR132685
   Note: Included by getModelFromHomology

29. glyceraldehyde-3-phosphate dehydrogenase, EC 1.2.1.12
   glyceraldehyde 3-phosphate + NAD + phosphate -> 1,3-bisphospho-D-glycerate + H+ + NADH  (cytoplasm)
   Genes: RHTO0S_19e00408g or RHTO_01292 or RHTO_03746
   Rhea 10300; KEGG R01061; MetaNetX MNXR100040
   Note: Included by getModelFromHomology

30. diphosphoglyceromutase, EC 5.4.2.11
   1,3-bisphospho-D-glycerate -> 2,3-bisphospho-D-glyceric acid + H+  (cytoplasm)
   Genes: RHTO_07773
   Rhea 17765; KEGG R01662; MetaNetX MNXR107112
   Note: Included by getModelFromHomology

31. phosphoglycerate kinase, EC 2.7.2.3
   1,3-bisphospho-D-glycerate + ADP -> 3-phosphonato-D-glycerate(3-) + ATP  (cytoplasm)
   Genes: RHTO0S_30e00254g or RHTO_00033
   Rhea 14801; KEGG R01512; MetaNetX MNXR102538
   Note: Included by getModelFromHomology

32. phosphoglycerate dehydrogenase, EC 1.1.1.399, 1.1.1.95
   3-phosphonato-D-glycerate(3-) + NAD -> 3-phospho-hydroxypyruvate + H+ + NADH  (cytoplasm)
   Genes: RHTO_00279 or RHTO_07093
   Rhea 12641; KEGG R01513; MetaNetX MNXR102527
   Note: Included by getModelFromHomology

33. phosphoserine transaminase, EC 2.6.1.52
   3-phospho-hydroxypyruvate + L-glutamate -> 2-oxoglutarate + 3-phospho-serine  (cytoplasm)
   Genes: RHTO_03027
   Rhea 14329; KEGG R04173; MetaNetX MNXR103225
   Note: Included by getModelFromHomology

34. isoleucine transaminase, EC 2.6.1.42
   2-oxoglutarate + L-isoleucine -> (S)-3-methyl-2-oxopentanoate + L-glutamate  (cytoplasm)
   Genes: RHTO_05760
   Rhea 24801; KEGG R02199; MetaNetX MNXR96228
   Note: Included by getModelFromHomology

35. histidinol-phosphate transaminase, EC 2.6.1.9
   3-(imidazol-4-yl)-2-oxopropyl dihydrogen phosphate + L-glutamate -> 2-oxoglutarate + L-histidinol phosphate  (cytoplasm)
   Genes: RHTO_06254
   Rhea 23744; KEGG R03243; MetaNetX MNXR95852
   Note: Included by getModelFromHomology

36. L-erythro-4-hydroxyglutamate:2-oxoglutarate aminotransferase, EC 2.6.1.1
   2-oxoglutarate + erythro-4-hydroxy-L-glutamic acid -> 4-hydroxy-2-oxoglutarate + L-glutamate  (cytoplasm)
   Genes: RHTO_00425
   MetaNetX MNXR97908
   Note: Included by getModelFromHomology

37. saccharopine dehydrogenase (NADP, L-glutamate forming), EC 1.5.1.10
   H+ + L-allysine + L-glutamate + NADPH -> H2O + L-saccharopine + NADP(+)  (cytoplasm)
   Genes: RHTO_04540
   Rhea 10020; KEGG R02315; MetaNetX MNXR104236
   Note: Included by getModelFromHomology

38. saccharopine dehydrogenase (NAD, L-lysine forming), EC 1.5.1.7
   H2O + L-saccharopine + NAD -> 2-oxoglutarate + H+ + L-lysine + NADH  (cytoplasm)
   Genes: RHTO_03579
   Rhea 12440; KEGG R00715; MetaNetX MNXR104237
   Note: Included by getModelFromHomology

39. leucine transaminase, EC 2.6.1.42
   2-oxoglutarate + L-leucine -> 4-methyl-2-oxopentanoate + L-glutamate  (cytoplasm)
   Genes: RHTO_05760
   Rhea 18321; KEGG R01090; MetaNetX MNXR96229
   Note: Included by getModelFromHomology

40. tyrosine transaminase, EC 2.6.1.39, 2.6.1.57
   3-(4-hydroxyphenyl)pyruvate + L-glutamate -> 2-oxoglutarate + L-tyrosine  (cytoplasm)
   Genes: RHTO_00143 or RHTO_07034
   Rhea 15093; KEGG R00734; MetaNetX MNXR105000
   Note: Identified by MENECO to produce biomass components

41. phenylalanine transaminase, EC 2.6.1.39, 2.6.1.57
   2-oxoglutarate + L-phenylalanine -> keto-phenylpyruvate + L-glutamate  (cytoplasm)
   Genes: RHTO_00143 or RHTO_07034
   Rhea 25152; MetaNetX MNXR126234
   Note: Identified by MENECO to produce biomass components

42. tryptophan transaminase, EC 2.6.1.39, 2.6.1.57
   2-oxoglutarate + L-tryptophan -> indole-3-pyruvate + L-glutamate  (cytoplasm)
   Genes: RHTO_00143 or RHTO_07034
   Rhea 14093; KEGG R00684; MetaNetX MNXR104947
   Note: Identified by MENECO to produce biomass components

43. valine transaminase, EC 2.6.1.42
   2-oxoglutarate + L-valine -> 3-methyl-2-oxobutanoate + L-glutamate  (cytoplasm)
   Genes: RHTO_05760
   Rhea 24813; KEGG R01214; MetaNetX MNXR96230
   Note: Included by getModelFromHomology

44. 2-isopropylmalate synthase, EC 2.3.3.13
   3-methyl-2-oxobutanoate + acetyl-CoA + H2O -> 2-isopropylmalate + coenzyme A + H+  (cytoplasm)
   Genes: RHTO_03109
   Rhea 21524; KEGG R01213; MetaNetX MNXR100879;MNXR132738
   Note: Included by getModelFromHomology

45. histidinol-phosphatase, EC 3.1.3.15
   H2O + L-histidinol phosphate -> L-histidinol + phosphate  (cytoplasm)
   Genes: RHTO_06924
   Rhea 14465; KEGG R03013; MetaNetX MNXR100642
   Note: Included by getModelFromHomology

46. histidinol dehydrogenase, EC 1.1.1.23, 3.5.4.19, 3.6.1.31
   H2O + L-histidinol + 2 NAD -> 3 H+ + L-histidine + 2 NADH  (cytoplasm)
   Genes: RHTO_00518
   Rhea 20641; KEGG R01158; MetaNetX MNXR100587
   Note: Included by getModelFromHomology

47. phosphoserine phosphatase (L-serine), EC 3.1.3.3
   3-phospho-serine + H2O -> L-serine + phosphate  (cytoplasm)
   Genes: RHTO_03868
   Rhea 21208; KEGG R00582; MetaNetX MNXR103260
   Note: Identified from homology, manual curation

48. cystathionine beta-synthase, EC 4.2.1.22
   L-homocysteine + L-serine -> H2O + L-cystathionine  (cytoplasm)
   Genes: RHTO_00024
   Rhea 10112; KEGG R01290;R01289; MetaNetX MNXR97019;MNXR106903;MNXR138197;MNXR139033
   Note: Included by getModelFromHomology

49. cystathionine b-lyase, EC 4.4.1.8
   H2O + L-cystathionine -> ammonium + L-homocysteine + pyruvate  (cytoplasm)
   Genes: RHTO_02122
   Rhea 13965; KEGG R01286; MetaNetX MNXR132627;MNXR138161;MNXR141666
   Note: Included by getModelFromHomology

50. 5-methyltetrahydropteroyltriglutamate-homocysteine S-methyltransferase, EC 2.1.1.14
   5-methyltetrahydropteroyltri-L-glutamic acid + L-homocysteine -> L-methionine + tetrahydropteroyltri-L-glutamic acid  (cytoplasm)
   Genes: RHTO_07691
   Rhea 21196; KEGG R04405; MetaNetX MNXR101555;MNXR138611
   Note: Included by getModelFromHomology

51. methionine adenosyltransferase, EC 2.5.1.6
   ATP + H2O + L-methionine -> diphosphate + phosphate + S-adenosyl-L-methionine  (cytoplasm)
   Genes: RHTO_07080
   Rhea 21080; KEGG R00177; MetaNetX MNXR101407
   Note: Included by getModelFromHomology

52. methionine synthase, EC 2.1.1.14
   5-methyltetrahydrofolate + L-homocysteine -> H+ + L-methionine + THF  (cytoplasm)
   Genes: RHTO_07691
   Rhea 11172; KEGG R00946; MetaNetX MNXR138591;MNXR139019;MNXR141853
   Note: Included by getModelFromHomology

53. glycine hydroxymethyltransferase, EC 2.1.2.1
   L-serine + THF -> 5,10-methylenetetrahydrofolate + H2O + L-glycine  (cytoplasm)
   Genes: RHTO_04131
   Rhea 15481; MetaNetX MNXR100142;MNXR124474
   Note: Included by getModelFromHomology

54. pyruvate carboxylase, EC 6.4.1.1
   ATP + bicarbonate + pyruvate -> ADP + H+ + oxaloacetate + phosphate  (cytoplasm)
   Genes: RHTO_01350 or RHTO_01732 or RHTO_02628
   Rhea 20844; KEGG R00344; MetaNetX MNXR102391
   Note: Included by getModelFromHomology

55. cystathionine g-lyase, EC 4.4.1.1
   H2O + L-cystathionine -> 2-oxobutanoate + ammonium + L-cysteine  (cytoplasm)
   Genes: RHTO_01498 or RHTO_02122
   Rhea 14005; KEGG R01001; MetaNetX MNXR97012;MNXR134246
   Note: Included by getModelFromHomology

56. cystathionine gamma-synthase, EC 2.5.1.48
   L-cysteine + O-acetyl-L-homoserine -> acetate + H+ + L-cystathionine  (cytoplasm)
   Genes: RHTO_00815
   Rhea 30931; KEGG R03217; MetaNetX MNXR95637;MNXR134353
   Note: Included by getModelFromHomology

57. O-succinylhomoserine lyase (L-cysteine), EC 4.4.1.1
   L-cysteine + O-succinyl-L-homoserine -> H+ + L-cystathionine + succinate  (cytoplasm)
   Genes: RHTO_00815 or RHTO_01498 or RHTO_02122
   Rhea 20397; KEGG R03260;R02508; MetaNetX MNXR104380;MNXR107552
   Note: Included by getModelFromHomology

58. L-serine deaminase, EC 4.3.1.17, 4.3.1.19
   L-serine -> ammonium + pyruvate  (cytoplasm)
   Genes: RHTO_04169
   Rhea 19169; KEGG R00220;R00223; MetaNetX MNXR104339
   Note: Included by getModelFromHomology

59. phosphoglycerate mutase, EC 5.4.2.11
   3-phosphonato-D-glycerate(3-) -> 2-phospho-D-glyceric acid  (cytoplasm)
   Genes: RHTO_04793 or RHTO_07535 or RHTO_07773
   Rhea 15901; KEGG R01518; MetaNetX MNXR102547
   Note: Included by getModelFromHomology

60. enolase, EC 4.2.1.11
   2-phospho-D-glyceric acid -> H2O + phosphoenolpyruvate  (cytoplasm)
   Genes: RHTO_00323
   Rhea 10164; KEGG R00658; MetaNetX MNXR97932
   Note: Included by getModelFromHomology

61. 3-deoxy-D-arabino-heptulosonate 7-phosphate synthetase, EC 2.5.1.54
   D-erythrose 4-phosphate + H2O + phosphoenolpyruvate -> 7-phospho-2-dehydro-3-deoxy-D-arabino-heptonic acid + phosphate  (cytoplasm)
   Genes: RHTO_02272 or RHTO_03757
   Rhea 14717; KEGG R01826; MetaNetX MNXR97218
   Note: Included by getModelFromHomology

62. 3-dehydroquinate synthase, EC 1.1.1.25, 2.5.1.19, 2.7.1.71, 4.2.1.10, 4.2.3.4
   7-phospho-2-dehydro-3-deoxy-D-arabino-heptonic acid -> 3-dehydroquinate + phosphate  (cytoplasm)
   Genes: RHTO_01057
   Rhea 21968; KEGG R03083; MetaNetX MNXR97447
   Note: Included by getModelFromHomology

63. 3-dehydroquinate dehydratase, EC 1.1.1.25, 2.5.1.19, 2.7.1.71, 4.2.1.10, 4.2.3.4
   3-dehydroquinate -> 3-dehydroshikimate + H2O  (cytoplasm)
   Genes: RHTO_01057
   Rhea 21096; KEGG R03084; MetaNetX MNXR97449;MNXR125552
   Note: Included by getModelFromHomology

64. shikimate dehydrogenase, EC 1.1.1.25, 2.5.1.19, 2.7.1.71, 4.2.1.10, 4.2.3.4
   3-dehydroshikimate + H+ + NADPH -> NADP(+) + shikimate  (cytoplasm)
   Genes: RHTO_01057
   Rhea 17737; KEGG R02413; MetaNetX MNXR104378
   Note: Included by getModelFromHomology

65. shikimate kinase, EC 1.1.1.25, 2.5.1.19, 2.7.1.71, 4.2.1.10, 4.2.3.4
   ATP + shikimate -> 3-phosphoshikimic acid + ADP + H+  (cytoplasm)
   Genes: RHTO_01057
   Rhea 13121; KEGG R02412; MetaNetX MNXR104379
   Note: Included by getModelFromHomology

66. 3-phosphoshikimate 1-carboxyvinyltransferase, EC 1.1.1.25, 2.5.1.19, 2.7.1.71, 4.2.1.10, 4.2.3.4
   3-phosphoshikimic acid + phosphoenolpyruvate -> 5-O-(1-carboxyvinyl)-3-phosphoshikimic acid + phosphate  (cytoplasm)
   Genes: RHTO_01057
   Rhea 21256; KEGG R03460; MetaNetX MNXR103226
   Note: Included by getModelFromHomology

67. chorismate synthase, EC 4.2.3.5
   5-O-(1-carboxyvinyl)-3-phosphoshikimic acid -> chorismate + phosphate  (cytoplasm)
   Genes: RHTO_05784
   Rhea 21020; KEGG R01714; MetaNetX MNXR96709
   Note: Included by getModelFromHomology

68. chorismate mutase, EC 5.4.99.5
   chorismate -> prephenate  (cytoplasm)
   Genes: RHTO_03895
   Rhea 13897; KEGG R01715; MetaNetX MNXR96708
   Note: Included by getModelFromHomology

69. prephenate dehydratase, EC 4.2.1.51
   H+ + prephenate -> carbon dioxide + H2O + keto-phenylpyruvate  (cytoplasm)
   Genes: RHTO_03474
   Rhea 21648; MetaNetX MNXR126086
   Note: Included by getModelFromHomology

70. pyruvate kinase, EC 2.7.1.40
   ADP + H+ + phosphoenolpyruvate -> ATP + pyruvate  (cytoplasm)
   Genes: RHTO_01610
   Rhea 18157; KEGG R00200; MetaNetX MNXR103371
   Note: Included by getModelFromHomology

71. transaldolase, EC 2.2.1.2
   glyceraldehyde 3-phosphate + sedoheptulose 7-phosphate -> D-erythrose 4-phosphate + D-fructose 6-phosphate  (cytoplasm)
   Genes: RHTO_06955
   Rhea 17053; KEGG R01827; MetaNetX MNXR104715
   Note: Included by getModelFromHomology

72. transketolase 2, EC 2.2.1.1
   D-erythrose 4-phosphate + D-xylulose 5-phosphate -> D-fructose 6-phosphate + glyceraldehyde 3-phosphate  (cytoplasm)
   Genes: RHTO_03248 or RHTO_03251
   Rhea 27626; KEGG R01830; MetaNetX MNXR104869
   Note: Included by getModelFromHomology

73. phosphofructokinase, EC 2.7.1.11
   ATP + D-fructose 6-phosphate -> ADP + D-fructose 1,6-bisphosphate + H+  (cytoplasm)
   Genes: RHTO_00494
   Rhea 16109; MetaNetX MNXR102507
   Note: Included by getModelFromHomology

74. fructose-bisphosphate aldolase, EC 4.1.2.13
   D-fructose 1,6-bisphosphate -> dihydroxyacetone phosphate + glyceraldehyde 3-phosphate  (cytoplasm)
   Genes: RHTO_03043
   Rhea 14729; KEGG R01068; MetaNetX MNXR99459;MNXR124532
   Note: Included by getModelFromHomology

75. triose-phosphate isomerase, EC 5.3.1.1
   dihydroxyacetone phosphate -> glyceraldehyde 3-phosphate  (cytoplasm)
   Genes: RHTO_01329
   Rhea 18585; KEGG R01015; MetaNetX MNXR104918
   Note: Included by getModelFromHomology

76. Imidazole-glycerol-3-phosphate synthase, EC 2.4.2.-, 4.1.3.-
   5-[(5-phospho-1-deoxy-D-ribulos-1-ylamino)methylideneamino]-1-(5-phospho-D-ribosyl)imidazole-4-carboxamide + L-glutamine -> AICAR + D-erythro-1-(imidazol-4-yl)glycerol 3-phosphate + H+ + L-glutamate  (cytoplasm)
   Genes: RHTO_00280
   Rhea 24793; KEGG R04558; MetaNetX MNXR100811
   Note: Included by getModelFromHomology

77. imidazoleglycerol-phosphate dehydratase, EC 4.2.1.19
   D-erythro-1-(imidazol-4-yl)glycerol 3-phosphate -> 3-(imidazol-4-yl)-2-oxopropyl dihydrogen phosphate + H2O  (cytoplasm)
   Genes: RHTO_02077
   Rhea 11040; KEGG R03457; MetaNetX MNXR100813
   Note: Included by getModelFromHomology

78. L-aminoadipate-semialdehyde dehydrogenase (NADPH), EC 1.2.1.31, 1.2.1.95, 2.7.8.7
   ATP + H+ + L-2-aminoadipate + NADPH -> AMP + diphosphate + L-allysine + NADP(+)  (cytoplasm)
   Genes: RHTO_01494 and RHTO_06911
   Rhea 46936; MetaNetX MNXR95156
   Note: Identified by MENECO to produce biomass components

79. citrate synthase, EC 2.3.3.1
   acetyl-CoA + H2O + oxaloacetate -> citrate + coenzyme A + H+  (mitochondrion)
   Genes: RHTO_06406
   Rhea 16845; KEGG R00351; MetaNetX MNXR96920
   Note: Manual curation

80. citrate to cis-aconitate(3-), EC 4.2.1.3
   citrate -> cis-aconitate + H2O  (mitochondrion)
   Genes: RHTO_00539 or RHTO_08030
   Rhea 10228; KEGG R01325; MetaNetX MNXR95386
   Note: Included by getModelFromHomology

81. cis-aconitate(3-) to isocitrate, EC 4.2.1.3
   cis-aconitate + H2O -> isocitrate  (mitochondrion)
   Genes: RHTO_00539 or RHTO_08030
   Rhea 22144; KEGG R01900; MetaNetX MNXR95387;MNXR115664
   Note: Included by getModelFromHomology

82. isocitrate dehydrogenase (NAD+), EC 1.1.1.41
   isocitrate + NAD -> 2-oxoglutarate + carbon dioxide + NADH  (mitochondrion)
   Genes: RHTO_01289 or RHTO_01290
   Rhea 23632; KEGG R00709; MetaNetX MNXR100782;MNXR115984
   Note: Manual curation

83. isoleucine transaminase, EC 2.6.1.42
   2-oxoglutarate + L-isoleucine -> (S)-3-methyl-2-oxopentanoate + L-glutamate  (mitochondrion)
   Genes: RHTO_08045
   Rhea 24801; KEGG R02199; MetaNetX MNXR96228
   Note: Included by getModelFromHomology

84. acteylornithine transaminase, EC 2.6.1.11
   2-acetamido-5-oxopentanoate + L-glutamate -> 2-oxoglutarate + N(2)-acetyl-L-ornithine  (mitochondrion)
   Genes: RHTO_07003
   Rhea 18049; KEGG R02283; MetaNetX MNXR95388
   Note: Included by getModelFromHomology

85. L-alanine transaminase, EC 2.6.1.2
   2-oxoglutarate + L-alanine -> L-glutamate + pyruvate  (mitochondrion)
   Genes: RHTO_04103
   Rhea 19453; KEGG R00258; MetaNetX MNXR95698
   Note: Included by getModelFromHomology

86. aspartate transaminase, EC 2.6.1.1
   L-glutamate + oxaloacetate -> 2-oxoglutarate + L-aspartate  (mitochondrion)
   Genes: RHTO_01027
   Rhea 21824; KEGG R00355; MetaNetX MNXR96079
   Note: Included by getModelFromHomology

87. L-erythro-4-hydroxyglutamate:2-oxoglutarate aminotransferase, EC 2.6.1.1
   2-oxoglutarate + erythro-4-hydroxy-L-glutamic acid -> 4-hydroxy-2-oxoglutarate + L-glutamate  (mitochondrion)
   Genes: RHTO_01027
   MetaNetX MNXR97908
   Note: Included by getModelFromHomology

88. N-acteylglutamate synthase, EC 2.3.1.1, 2.3.1.35
   acetyl-CoA + L-glutamate -> coenzyme A + H+ + N-acetyl-L-glutamate  (mitochondrion)
   Genes: RHTO_05134
   Rhea 24292; KEGG R00259; MetaNetX MNXR95259
   Note: Included by getModelFromHomology

89. acetylglutamate kinase, EC 1.2.1.38, 2.7.2.8
   ATP + N-acetyl-L-glutamate -> ADP + N-acetyl-L-gamma-glutamyl phosphate  (mitochondrion)
   Genes: RHTO_01392
   Rhea 14629; KEGG R02649; MetaNetX MNXR95256
   Note: Included by getModelFromHomology

90. N-acetyl-g-glutamyl-phosphate reductase, EC 1.2.1.38, 2.7.2.8
   H+ + N-acetyl-L-gamma-glutamyl phosphate + NADPH -> 2-acetamido-5-oxopentanoate + NADP(+) + phosphate  (mitochondrion)
   Genes: RHTO_01392
   Rhea 21588; KEGG R03443; MetaNetX MNXR95530
   Note: Included by getModelFromHomology

91. isocitrate dehydrogenase, EC 1.1.1.42
   isocitrate + NADP(+) -> 2-oxoglutarate + carbon dioxide + NADPH  (mitochondrion)
   Genes: RHTO_04315
   Rhea 19629; KEGG R00267; MetaNetX MNXR100781;MNXR115983
   Note: Included by getModelFromHomology

92. leucine transaminase, EC 2.6.1.42
   2-oxoglutarate + L-leucine -> 4-methyl-2-oxopentanoate + L-glutamate  (mitochondrion)
   Genes: RHTO_08045
   Rhea 18321; KEGG R01090; MetaNetX MNXR96229
   Note: Included by getModelFromHomology

93. ornithine transacetylase, EC 2.3.1.1, 2.3.1.35
   L-glutamate + N(2)-acetyl-L-ornithine -> N-acetyl-L-glutamate + ornithine  (mitochondrion)
   Genes: RHTO_05134
   Rhea 15349; KEGG R02282; MetaNetX MNXR102221
   Note: Included by getModelFromHomology

94. valine transaminase, mitochondiral, EC 2.6.1.42
   2-oxoglutarate + L-valine -> 3-methyl-2-oxobutanoate + L-glutamate  (mitochondrion)
   Genes: RHTO_08045
   Rhea 24813; KEGG R01214; MetaNetX MNXR96230
   Note: Included by getModelFromHomology

95. 2-isopropylmalate synthase, EC 2.3.3.13
   3-methyl-2-oxobutanoate + acetyl-CoA + H2O -> 2-isopropylmalate + coenzyme A + H+  (mitochondrion)
   Genes: RHTO_03109
   Rhea 21524; KEGG R01213; MetaNetX MNXR100879;MNXR132738
   Note: Included by getModelFromHomology

96. homocitrate synthase, EC 2.3.3.14
   2-oxoglutarate + acetyl-CoA + H2O -> coenzyme A + H+ + homocitrate  (mitochondrion)
   Genes: RHTO_06979
   Rhea 12929; KEGG R00271; MetaNetX MNXR106445;MNXR141692
   Note: Included by getModelFromHomology

97. 2-methylcitrate dehydratase, EC 4.2.1.36
   homocitrate -> but-1-ene-1,2,4-tricarboxylic acid + H2O  (mitochondrion)
   Genes: RHTO_05318
   Rhea 26101;26105; KEGG R03444; MetaNetX MNXR108174;MNXR141287
   Note: Included by getModelFromHomology

98. homoacontinate hydratase, EC 4.2.1.36
   but-1-ene-1,2,4-tricarboxylic acid + H2O -> homoisocitrate  (mitochondrion)
   Genes: RHTO_00539 or RHTO_05318 or RHTO_08030
   Rhea 15485; KEGG R04371; MetaNetX MNXR100552;MNXR138505
   Note: Included by getModelFromHomology

99. homoisocitrate dehydrogenase, EC 1.1.1.87
   homoisocitrate + NAD -> 2-oxoadipic acid + carbon dioxide + H+ + NADH  (mitochondrion)
   Genes: RHTO_06717
   Rhea 11900; KEGG R01934; MetaNetX MNXR107239;MNXR139078
   Note: Manual curation

100. 2-aceto-2-hydroxybutanoate synthase, EC 2.2.1.6
   2-oxobutanoate + H+ + pyruvate -> (S)-2-acetyl-2-hydroxybutanoate + carbon dioxide  (mitochondrion)
   Genes: (RHTO_03988 and RHTO_03298) or RHTO_03298
   Rhea 27654; KEGG R08648; MetaNetX MNXR95260
   Note: Included by getModelFromHomology

101. ketol-acid reductoisomerase (2-aceto-2-hydroxybutanoate), EC 1.1.1.86
   (S)-2-acetyl-2-hydroxybutanoate + H+ + NADPH -> (2R,3R)-2,3-dihydroxy-3-methylpentanoate + NADP(+)  (mitochondrion)
   Genes: RHTO_04566
   Rhea 13493; MetaNetX MNXR100902
   Note: Included by getModelFromHomology

102. dihydroxy-acid dehydratase (2,3-dihydroxy-3-methylpentanoate), EC 4.2.1.9
   (2R,3R)-2,3-dihydroxy-3-methylpentanoate -> (S)-3-methyl-2-oxopentanoate + H2O  (mitochondrion)
   Genes: RHTO_06694 or RHTO_08062
   Rhea 27694; KEGG R05070; MetaNetX MNXR97359;MNXR134508
   Note: Included by getModelFromHomology

103. acetolactate synthase, EC 2.2.1.6
   H+ + 2 pyruvate -> 2-acetyllactic acid + carbon dioxide  (mitochondrion)
   Genes: (RHTO_03988 and RHTO_03298) or RHTO_03298
   Rhea 20501; KEGG R00006; MetaNetX MNXR106335
   Note: Included by getModelFromHomology

104. acetohydroxy acid isomeroreductase, EC 1.1.1.86
   2-acetyllactic acid + H+ + NADPH -> (R)-2,3-dihydroxy-3-methylbutanoate + NADP(+)  (mitochondrion)
   Genes: RHTO_04566
   KEGG R03051; MetaNetX MNXR107913
   Note: Included by getModelFromHomology

105. dihydroxy-acid dehydratase (2,3-dihydroxy-3-methylbutanoate), EC 4.2.1.9
   (R)-2,3-dihydroxy-3-methylbutanoate -> 3-methyl-2-oxobutanoate + H2O  (mitochondrion)
   Genes: RHTO_06694 or RHTO_08062
   Rhea 24809;20936; KEGG R04441;R01209; MetaNetX MNXR97358;MNXR106867
   Note: Included by getModelFromHomology

106. citrate to cis-aconitate(3-), cytoplasmic, EC 4.2.1.3
   citrate -> cis-aconitate + H2O  (cytoplasm)
   Genes: RHTO_00539 or RHTO_08030
   Rhea 10228; KEGG R01325; MetaNetX MNXR95386
   Note: Included by getModelFromHomology

107. cis-aconitate(3-) to isocitrate, EC 4.2.1.3
   cis-aconitate + H2O -> isocitrate  (cytoplasm)
   Genes: RHTO_00539 or RHTO_08030
   Rhea 22144; KEGG R01900; MetaNetX MNXR95387;MNXR115664
   Note: Included by getModelFromHomology

108. cysteine synthase, EC 2.5.1.47, 2.5.1.49
   hydrogen sulfide + O-acetyl-L-serine -> acetate + H+ + L-cysteine  (cytoplasm)
   Genes: RHTO_02616
   Rhea 14829; KEGG R00897; MetaNetX MNXR97007
   Note: Included by getModelFromHomology

109. D-fructose 1-phosphate D-glyceraldehyde-3-phosphate-lyase, EC 4.1.2.13
   D-fructose 1-phosphate -> D-glyceraldehyde + dihydroxyacetone phosphate  (cytoplasm)
   Genes: RHTO_03043
   Rhea 30851; KEGG R02568; MetaNetX MNXR99460
   Note: Included by getModelFromHomology

110. glycine hydroxymethyltransferase, EC 2.1.2.1
   L-serine + THF -> 5,10-methylenetetrahydrofolate + H2O + L-glycine  (mitochondrion)
   Genes: RHTO_04131
   Rhea 15481; MetaNetX MNXR100142;MNXR124474
   Note: Included by getModelFromHomology

111. homocitrate synthase, EC 2.3.3.14
   2-oxoglutarate + acetyl-CoA + H2O -> coenzyme A + H+ + homocitrate  (nucleus)
   Genes: RHTO_06979
   Rhea 12929; KEGG R00271; MetaNetX MNXR106445;MNXR141692
   Note: Included by getModelFromHomology

112. isocitrate dehydrogenase (NADP+), peroxisomal, EC 1.1.1.42
   isocitrate + NADP(+) -> 2-oxoglutarate + carbon dioxide + NADPH  (peroxisome)
   Genes: RHTO_04315
   Rhea 19629; KEGG R00267; MetaNetX MNXR100781;MNXR115983
   Note: Included by getModelFromHomology

113. aspartate transaminase, EC 2.6.1.1
   2-oxoglutarate + L-aspartate -> L-glutamate + oxaloacetate  (peroxisome)
   Genes: RHTO_00425
   Rhea 21824; KEGG R00355; MetaNetX MNXR96079
   Note: Included by getModelFromHomology

114. tyrosine transaminase, EC 2.6.1.1
   3-(4-hydroxyphenyl)pyruvate + L-glutamate -> 2-oxoglutarate + L-tyrosine  (peroxisome)
   Genes: RHTO_00425
   Rhea 15093; KEGG R00734; MetaNetX MNXR105000
   Note: Included by getModelFromHomology

115. L-erythro-4-hydroxyglutamate:2-oxoglutarate aminotransferase, EC 2.6.1.1
   2-oxoglutarate + erythro-4-hydroxy-L-glutamic acid -> 4-hydroxy-2-oxoglutarate + L-glutamate  (peroxisome)
   Genes: RHTO_00425
   MetaNetX MNXR97908
   Note: Included by getModelFromHomology

116. citrate synthase, peroxisomal, EC 2.3.3.16
   acetyl-CoA + H2O + oxaloacetate -> citrate + coenzyme A + H+  (peroxisome)
   Genes: RHTO_07345
   Rhea 16845; KEGG R00351; MetaNetX MNXR96920
   Note: Manual curation

117. L-allo-threonine aldolase, EC 4.1.2.48
   L-allothreonine -> acetaldehyde + L-glycine  (cytoplasm)
   Genes: RHTO_04175 or RHTO_05159
   Rhea 26209; KEGG R06171; MetaNetX MNXR104834
   Note: Included by getModelFromHomology

118. L-hydroxyproline reductase (NADP), EC 1.5.1.2
   1-pyrroline-3-hydroxy-5-carboxylic acid + 2 H+ + NADPH -> L-proline + NADP(+)  (cytoplasm)
   Genes: RHTO_04419
   Note: Included by getModelFromHomology

119. L-threonine deaminase, EC 4.3.1.19
   L-threonine -> 2-oxobutanoate + ammonium  (mitochondrion)
   Genes: RHTO_06004
   Rhea 22108; KEGG R00996; MetaNetX MNXR104714
   Note: Included by getModelFromHomology

120. O-acetylhomoserine (thiol)-lyase, EC 2.5.1.47, 2.5.1.49
   methanethiol + O-acetyl-L-homoserine -> acetate + H+ + L-methionine  (cytoplasm)
   Genes: RHTO_02616
   Rhea 10048; KEGG R00651; MetaNetX MNXR95634
   Note: Included by getModelFromHomology

121. O-acetylhomoserine (thiol)-lyase, EC 2.5.1.47, 2.5.1.49
   hydrogen sulfide + O-acetyl-L-homoserine -> acetate + H+ + L-homocysteine  (cytoplasm)
   Genes: RHTO_02616
   Rhea 27822; KEGG R01287; MetaNetX MNXR95631;MNXR138035
   Note: Included by getModelFromHomology

122. pyrroline-5-carboxylate reductase, EC 1.5.1.2
   1-pyrroline-5-carboxylate + 2 H+ + NADPH -> L-proline + NADP(+)  (cytoplasm)
   Genes: RHTO_04419
   Rhea 14109; KEGG R01251; MetaNetX MNXR102302;MNXR139030
   Note: Included by getModelFromHomology

123. ribose-5-phosphate isomerase, EC 5.3.1.6
   D-ribulose 5-phosphate -> ribose-5-phosphate  (cytoplasm)
   Genes: RHTO_06311
   KEGG R01056; MetaNetX MNXR104084;MNXR106809
   Note: Included by getModelFromHomology

124. phosphoribosylpyrophosphate synthetase, EC 2.7.6.1
   ATP + ribose-5-phosphate -> AMP + H+ + PRPP  (cytoplasm)
   Genes: RHTO_02591 or RHTO_04328
   KEGG R01049; MetaNetX MNXR103215;MNXR106802
   Note: Included by getModelFromHomology

125. ATP phosphoribosyltransferase, EC 2.4.2.17
   ATP + PRPP -> 5-phosphoribosyl-ATP + diphosphate  (cytoplasm)
   Genes: RHTO_07750
   Rhea 18473; KEGG R01071; MetaNetX MNXR96132;MNXR139023
   Note: Included by getModelFromHomology

126. phosphoribosyl-ATP pyrophosphatase, EC 1.1.1.23, 3.5.4.19, 3.6.1.31
   5-phosphoribosyl-ATP + H2O -> 1-(5-phosphoribosyl)-5'-AMP + diphosphate + H+  (cytoplasm)
   Genes: RHTO_00514
   Rhea 22828; KEGG R04035; MetaNetX MNXR103155;MNXR139237
   Note: Included by getModelFromHomology

127. phosphoribosyl-AMP cyclohydrolase, EC 1.1.1.23, 3.5.4.19, 3.6.1.31
   1-(5-phosphoribosyl)-5'-AMP + H2O -> 1-(5-phospho-D-ribosyl)-5-[(5-phospho-D-ribosylamino)methylideneamino]imidazole-4-carboxamide  (cytoplasm)
   Genes: RHTO_00514
   Rhea 20049; KEGG R04037; MetaNetX MNXR103154
   Note: Included by getModelFromHomology

128. 1-(5-phosphoribosyl)-5-[(5-phosphoribosylamino)methylideneamino)imidazole-4-carboxamide isomerase, EC 5.3.1.16
   1-(5-phospho-D-ribosyl)-5-[(5-phospho-D-ribosylamino)methylideneamino]imidazole-4-carboxamide -> 5-[(5-phospho-1-deoxy-D-ribulos-1-ylamino)methylideneamino]-1-(5-phospho-D-ribosyl)imidazole-4-carboxamide  (cytoplasm)
   Genes: RHTO_00551
   Rhea 15469; KEGG R04640; MetaNetX MNXR103169
   Note: Included by getModelFromHomology

129. transketolase 1, EC 2.2.1.1
   D-xylulose 5-phosphate + ribose-5-phosphate -> glyceraldehyde 3-phosphate + sedoheptulose 7-phosphate  (cytoplasm)
   Genes: RHTO_03248 or RHTO_03251
   KEGG R01641; MetaNetX MNXR104868;MNXR107105
   Note: Included by getModelFromHomology

130. phosphofructokinase (s7p), EC 2.7.1.11
   ATP + sedoheptulose 7-phosphate -> ADP + H+ + sedoheptulose 1,7-bisphosphate  (cytoplasm)
   Genes: RHTO_00494
   Rhea 31443; KEGG R01843; MetaNetX MNXR102510
   Note: Included by getModelFromHomology

131. sedoheptulose 1,7-bisphosphate D-glyceraldehyde-3-phosphate-lyase, EC 4.1.2.13
   sedoheptulose 1,7-bisphosphate -> D-erythrose 4-phosphate + dihydroxyacetone phosphate  (cytoplasm)
   Genes: RHTO_03043
   Rhea 30167; KEGG R01829; MetaNetX MNXR99461
   Note: Included by getModelFromHomology

132. sedoheptulose bisphosphatase, EC 3.1.3.37
   sedoheptulose 1,7-bisphosphate -> phosphate + sedoheptulose 7-phosphate  (cytoplasm)
   Genes: RHTO_05036
   Rhea 17461; KEGG R01845; MetaNetX MNXR104279
   Note: Included by getModelFromHomology

133. ribulose 5-phosphate 3-epimerase, EC 5.1.3.1
   D-ribulose 5-phosphate -> D-xylulose 5-phosphate  (cytoplasm)
   Genes: RHTO_05984
   Rhea 13677; KEGG R01529; MetaNetX MNXR104083
   Note: Included by getModelFromHomology

134. raffinose invertase, EC 5.3.1.16
   raffinose -> D-fructose + melibiose  (extracellular)
   Genes: RHTO_00551
   KEGG R02410;R06100; MetaNetX MNXR138738;MNXR139103
   Note: Included by getModelFromHomology

135. arginase, EC 3.5.3.1
   H2O + L-arginine -> ornithine + urea  (cytoplasm)
   Genes: RHTO_05160
   Rhea 20569; KEGG R00551; MetaNetX MNXR95945
   Note: Included by getModelFromHomology

136. ornithine carbamoyltransferase, EC 2.1.3.3
   carbamoyl phosphate + ornithine -> H+ + L-citrulline + phosphate  (cytoplasm)
   Genes: RHTO_06326
   Rhea 19513; KEGG R01398; MetaNetX MNXR102137;MNXR141874
   Note: Included by getModelFromHomology

137. argininosuccinate synthase, EC 6.3.4.5
   ATP + L-aspartate + L-citrulline -> (N(omega)-L-arginino)succinic acid + AMP + diphosphate + H+  (cytoplasm)
   Genes: RHTO_05147
   Rhea 10932; KEGG R01954; MetaNetX MNXR95949;MNXR138060;MNXR141914
   Note: Included by getModelFromHomology

138. argininosuccinate lyase, EC 4.3.2.1
   (N(omega)-L-arginino)succinic acid -> fumarate + L-arginine  (cytoplasm)
   Genes: RHTO_00558
   Rhea 24020; KEGG R01086; MetaNetX MNXR95948;MNXR138059
   Note: Included by getModelFromHomology